One subsystem of Path2Models BMID000000141511, a genome-scale metabolic model of Lactococcus lactis subsp. cremoris (strain MG1363): 3 reactions and 2 genes.
The model assigns no subsystems; reactions are grouped by the KEGG pathway of their KEGG reaction, so a group may be only a fragment of its pathway. Arrows are two-way because the pipeline did not curate directions.

1. R05657, EC 2.1.1.-
   1-phenanthrol + CH3-R <-> L-argininium(1+) + 1-methoxyphenanthrene  (intracellular)
   Genes: llmg_1908 or llmg_2464
   KEGG R05657

2. R09180, EC 2.1.1.-
   CH3-R + 1-Hydroxy-6-methoxypyrene <-> 1,6-Dimethoxypyrene + L-argininium(1+)  (intracellular)
   Genes: llmg_1908 or llmg_2464
   KEGG R09180

3. R09177, EC 2.1.1.-
   H(+) + S-adenosyl-L-homocysteine + 1-Methoxypyrene <-> S-adenosyl-L-methionine + 1-Hydroxypyrene  (intracellular)
   Genes: llmg_1908 or llmg_2464
   KEGG R09177

Subsystem: Polycyclic aromatic hydrocarbon degradation